One subsystem of blankName (saracardoso/Metabolic_Models), a genome-scale metabolic model of Homo sapiens: 37 reactions and 46 genes.

reaction | equation | compartment | EC | gene rule | PMID
MAR04239 | 2-oxoadipate + CoA + NAD+ -> CO2 + glutaryl-CoA + NADH | mitochondria | 1.2.4.2 | DLD and OGDH and DLST | 10676873
Acyl Coenzyme A Dehydrogenase for Glutaryl Coenzyme A, Forming Trans-Delta-2-Glutaryl Coenzyme A | FAD + glutaryl-CoA -> FADH2 + Trans-Delta-2-Glutaryl Coenzyme A | mitochondria | - | - | 16573641, 18348873, 16111821
Acyl Coenzyme A Dehydrogenase for Glutaryl Coenzyme A, Forming 3-Hydroxy-Glutaryl Coenzyme A | H2O + Trans-Delta-2-Glutaryl Coenzyme A -> 3-Hydroxy-Glutaryl Coenzyme A | mitochondria | - | - | 16573641, 18348873, 16111821
Formation of 3-Hydroxy-Glutarate | H2O + 3-Hydroxy-Glutaryl Coenzyme A -> CoA + H+ + 3-Hydroxy-Glutarate | mitochondria | - | - | 16573641, 18348873, 16111821
Formation of Glutaconyl Coenzyme A | FAD + glutaryl-CoA -> FADH2 + Glutaconyl Coenzyme A | mitochondria | - | - | 16573641, 18348873, 16111821, 15922108 Closed in the default model.
Formation of Glutaconic Acid | H2O + Glutaconyl Coenzyme A -> CoA + H+ + Glutaconate | mitochondria | - | - | 16573641, 18348873, 16111821, 15922108 Closed in the default model.
MAR04596 | 2-oxoadipate + glutamate <-> AKG + L-2-aminoadipate | cytosol | 2.6.1.39 | AADAT | 8087205
MAR06979 | AKG + N6,N6,N6-trimethyl-L-lysine + O2 -> 3-hydroxy-N6,N6,N6-trimethyl-L-lysine + CO2 + succinate | cytosol | 1.14.11.8 | TMLHE | -
MAR06980 | 3-hydroxy-N6,N6,N6-trimethyl-L-lysine + H+ -> 4-trimethylammoniobutanal + glycine | cytosol | 2.1.2.1 | SHMT2 | -
MAR06981 | 4-trimethylammoniobutanal + H2O + NAD+ -> gamma-butyrobetaine + 2 H+ + NADH | cytosol | 1.2.1.47 | ALDH9A1 | -
MAR06982 | AKG + gamma-butyrobetaine + O2 -> CO2 + L-carnitine + succinate | cytosol | 1.4.11.1 | BBOX1 | - Closed in the default model.
MAR04599 | 2-oxoadipate + H+ + lipoamide -> CO2 + S-glutaryldihydrolipoamide | mitochondria | 1.2.4.2 | OGDH or DHTKD1 or OGDHL | 10676873 Closed in the default model.
MAR06415 | CoA + S-glutaryldihydrolipoamide -> dihydrolipoamide + glutaryl-CoA | mitochondria | 2.3.1.61 | DLST | 9620315 Closed in the default model.
MAR04740 | 1-piperideine-6-carboxylate + H+ + H2O -> 2-aminoadipate 6-semialdehyde | cytosol | 1.14.17.1 | - | 3443096, 3443096, 7759508, 7759508, 9763470, 3443096, 7759508, 3443096, 9763470, 7759508, 3443096, 9763470, 7759508, 9763470, 3443096, 9763470, 7759508, 3443096, 3443096, 9763470, 7759508, 9763470, 7759508, 3443096, 9763470, 7759508, 3443096, 9763470, 7759508, 9763470 Closed in the default model.
MAR04737 | 2-aminoadipate 6-semialdehyde + H2O + NAD+ -> 2 H+ + L-2-aminoadipate + NADH | cytosol | 1.2.1.31 | ALDH7A1 | 2160277
MAR08017 | H2O + lysine + O2 -> 6-amino-2-oxohexanoate + H+ + H2O2 + NH3 | peroxisome | - | - | -
MAR08018 | 6-amino-2-oxohexanoate -> delta1-piperideine-2-carboxylate + H2O | peroxisome | - | - | -
MAR08019 | delta1-piperideine-2-carboxylate + H+ + NADH -> L-pipecolate + NAD+ | peroxisome | - | - | -
MAR08021 | L-pipecolate + O2 -> 1-piperideine-6-carboxylate + H+ + H2O2 | peroxisome | 1.5.3.1, 1.5.3.7 | PIPOX | - Closed in the default model.
MAR08025 | [protein]-L-lysine + SAM -> H+ + histone-N6-methyl-L-lysine + SAH | nucleus | 2.1.1.43 | (KMT2C and KMT2B) or (KMT2C and KMT2D) or KMT2E or SETD1A or SUV39H1 or DOT1L or EZH2 or EZH1 or NSD2 or KMT5B or ASH1L or KMT2A or KMT5C or SETDB2 or SETD1B or SETDB1 or SETD7 or NSD3 or SUV39H2 or NSD1 or SETMAR or EHMT1 or SETD2 or KMT5A or EHMT2 | -
MAR08026 | histone-N6-methyl-L-lysine + SAM -> [protein]-N6,N6-dimethyl-L-lysine + H+ + SAH | nucleus | 2.1.1.43 | (KMT2C and KMT2B) or (KMT2C and KMT2D) or KMT2E or SETD1A or SUV39H1 or DOT1L or EZH2 or EZH1 or NSD2 or KMT5B or ASH1L or KMT2A or KMT5C or SETDB2 or SETD1B or SETDB1 or SETD7 or NSD3 or SUV39H2 or NSD1 or SETMAR or EHMT1 or SETD2 or KMT5A or EHMT2 | -
MAR08027 | [protein]-N6,N6-dimethyl-L-lysine + SAM -> [protein]-N6,N6,N6-trimethyl-L-lysine + H+ + SAH | nucleus | 2.1.1.43 | (KMT2C and KMT2B) or (KMT2C and KMT2D) or KMT2E or SETD1A or SUV39H1 or DOT1L or EZH2 or EZH1 or NSD2 or KMT5B or ASH1L or KMT2A or KMT5C or SETDB2 or SETD1B or SETDB1 or SETD7 or NSD3 or SUV39H2 or NSD1 or SETMAR or EHMT1 or SETD2 or KMT5A or EHMT2 | -
MAR08029 | [protein]-N6,N6,N6-trimethyl-L-lysine + H2O -> H+ + N6,N6,N6-trimethyl-L-lysine + [protein] | endoplasmic reticulum | 3.4.21.89, 3.4.-.- | SPCS1 and SPCS2 and SPCS3 and SEC11A and SEC11C | -
Hydroxylation of 2-Oxoadipate | 2-oxoadipate + H+ + NADH -> NAD+ + 2-Hydroxyadipic Acid | cytosol | 1.1.1.172 | - | 21962087 Closed in the default model.
Hydrolysis of Acetyl-Lysine | H2O + Acetyl-L-Lysine -> acetate + lysine | cytosol | 3.5.1.17 | - | 21962087 Closed in the default model.
MAR06974 | [protein] + lysine -> [protein]-L-lysine + H2O | cytosol | - | - | -
MAR06975 | [protein]-L-lysine + SAM -> [protein]-N6-methyl-L-lysine + H+ + SAH | cytosol | 2.1.1.43 | (KMT2C and KMT2B) or (KMT2C and KMT2D) or KMT2E or SETD1A or SUV39H1 or DOT1L or NSD2 or KMT5B or ASH1L or KMT2A or KMT5C or SETDB2 or SETD1B or SETDB1 or SETD7 or NSD3 or SUV39H2 or NSD1 or SETMAR or EHMT1 or SETD2 or KMT5A or SMYD3 or EHMT2 | -
MAR06976 | [protein]-N6-methyl-L-lysine + SAM -> [protein]-N6,N6-dimethyl-L-lysine + H+ + SAH | cytosol | 2.1.1.43 | (KMT2C and KMT2B) or (KMT2C and KMT2D) or KMT2E or SETD1A or SUV39H1 or DOT1L or NSD2 or KMT5B or ASH1L or KMT2A or KMT5C or SETDB2 or SETD1B or SETDB1 or SETD7 or NSD3 or SUV39H2 or NSD1 or SETMAR or EHMT1 or SETD2 or KMT5A or SMYD3 or EHMT2 | -
MAR06977 | [protein]-N6,N6-dimethyl-L-lysine + SAM -> [protein]-N6,N6,N6-trimethyl-L-lysine + H+ + SAH | cytosol | 2.1.1.43 | (KMT2C and KMT2B) or (KMT2C and KMT2D) or KMT2E or SETD1A or SUV39H1 or DOT1L or NSD2 or KMT5B or ASH1L or KMT2A or KMT5C or SETDB2 or SETD1B or SETDB1 or SETD7 or NSD3 or SUV39H2 or NSD1 or SETMAR or EHMT1 or SETD2 or KMT5A or SMYD3 or EHMT2 | -
MAR06978 | [protein]-N6,N6,N6-trimethyl-L-lysine + H2O -> [protein] + H+ + N6,N6,N6-trimethyl-L-lysine | cytosol | 3.4.21.89, 3.4.-.- | SPCS1 and SPCS2 and SPCS3 and SEC11A and SEC11C | -
Formation of Homocitrulline | carbamoyl-phosphate + lysine <-> H+ + Pi + Homocitrulline | cytosol | 2.1.3.8 | - | 21962087
Acetylation of Lysine | acetyl-CoA + lysine -> CoA + H+ + Acetyl-L-Lysine | mitochondria | - | - | 21962087 Closed in the default model.
MAR04288 | AKG + H+ + lysine + NADPH -> H2O + NADP+ + saccharopine | mitochondria | 1.5.1.8 | AASS | - Closed in the default model.
MAR04667 | H2O + NAD+ + saccharopine -> 2-aminoadipate 6-semialdehyde + glutamate + H+ + NADH | mitochondria | 1.5.1.9 | AASS or SCCPDH | 235294, 4774398 Closed in the default model.
MAR04739 | 2-aminoadipate 6-semialdehyde + H2O + NAD+ -> 2 H+ + L-2-aminoadipate + NADH | mitochondria | 1.2.1.31 | ALDH7A1 | - Closed in the default model.
MAR04597 | 2-oxoadipate + glutamate -> AKG + L-2-aminoadipate | mitochondria | 2.6.1.39 | AADAT | 8087205 Closed in the default model.
MAR04668 | H2O + NADP+ + saccharopine -> 2-aminoadipate 6-semialdehyde + glutamate + H+ + NADPH | mitochondria | 1.5.1.10 | AASS | 2117549 Closed in the default model.

Subsystem: Lysine metabolism